Cardiolipin Biosynthesis CL(a-13:0/i-13:0/i-14:0/a-25:0)[rac] (PW448350)

Organism: Mus musculus
Category: Metabolic
Propagated by homology from PW387131

Summary
Cardiolipin (CL) is an important component of the inner mitochondrial membrane where it constitutes about 20% of the total lipid composition. It is essential for the optimal function of numerous enzymes that are involved in mitochondrial energy metabolism (Wikipedia). Cardiolipin biosynthesis occurs mainly in the mitochondria, but there also exists an alternative synthesis route for CDP-diacylglycerol that takes place in the endoplasmic reticulum. This second route may supplement this pathway. All membrane-localized enzymes are coloured dark green in the image. First, dihydroxyacetone phosphate (or glycerone phosphate) from glycolysis is used by the cytosolic enzyme glycerol-3-phosphate dehydrogenase [NAD(+)] to synthesize sn-glycerol 3-phosphate. Second, the mitochondrial outer membrane enzyme glycerol-3-phosphate acyltransferase esterifies an acyl-group to the sn-1 position of sn-glycerol 3-phosphate to form 1-acyl-sn-glycerol 3-phosphate (lysophosphatidic acid or LPA). Third, the enzyme 1-acyl-sn-glycerol-3-phosphate acyltransferase converts LPA into phosphatidic acid (PA or 1,2-diacyl-sn-glycerol 3-phosphate) by esterifying an acyl-group to the sn-2 position of the glycerol backbone. PA is then transferred to the inner mitochondrial membrane to continue cardiolipin synthesis. Fourth, magnesium-dependent phosphatidate cytidylyltransferase catalyzes the conversion of PA into CDP-diacylglycerol. Fifth, CDP-diacylglycerol--glycerol-3-phosphate 3-phosphatidyltransferase synthesizes phosphatidylglycerophosphate (PGP). Sixth, phosphatidylglycerophosphatase and protein-tyrosine phosphatase dephosphorylates PGP to form phosphatidylglycerol (PG). Last, cardiolipin synthase catalyzes the synthesis of cardiolipin by transferring a phosphatidyl group from a second CDP-diacylglycerol to PG. It requires a divalent metal cation cofactor.

Reactions among these elements
1. Dihydroxyacetone phosphate + NADH => Glycerol 3-phosphate + NAD; catalyst: Glycerol-3-phosphate dehydrogenase [NAD(+)], cytoplasmic (Gpd1)
2. Anteisotridecanoyl-CoA + Glycerol 3-phosphate => Coenzyme A + LysoPA(a-13:0/0:0); catalyst: Glycerol-3-phosphate acyltransferase
3. LysoPA(a-13:0/0:0) + Isotridecanoyl-CoA => PA(a-13:0/i-13:0) + Coenzyme A; catalyst: 1-Acyl-sn-glycerol-3-phosphate acyltransferase epsilon
4. Cytidine triphosphate + PA(a-13:0/i-13:0) => Pyrophosphate + CDP-DG(a-13:0/i-13:0); catalyst: Phosphatidate cytidylyltransferase 2
5. CDP-DG(a-13:0/i-13:0) + Glycerol 3-phosphate => PGP(a-13:0/i-13:0) + Cytidine monophosphate; catalyst: CDP-diacylglycerol--glycerol-3-phosphate 3-phosphatidyltransferase, mitochondrial

Proteins
Glycerol-3-phosphate dehydrogenase [NAD(+)], cytoplasmic (Gpd1, P13707); Glycerol-3-phosphate dehydrogenase [NAD(+)], cytoplasmic (Gpd1, Q5DTS5); 1-Acyl-sn-glycerol-3-phosphate acyltransferase epsilon (Agpat5, Q9D1E8); 1-acyl-sn-glycerol-3-phosphate acyltransferase epsilon (Agpat5, Q8CGN6); Phosphatidate cytidylyltransferase 2 (Cds2, Q99L43); Phosphatidate cytidylyltransferase 2 (Cds2, Q6NSU1); CDP-diacylglycerol--glycerol-3-phosphate 3-phosphatidyltransferase, mitochondrial (Pgs1, Q8BHF7); CDP-diacylglycerol--glycerol-3-phosphate 3-phosphatidyltransferase, mitochondrial (Pgs1, Q8R4R7); Phosphatidylglycerophosphatase and protein-tyrosine phosphatase 1 (Ptpmt1, Q66GT5); Phosphatidylglycerophosphatase and protein-tyrosine phosphatase 1 (Ptpmt1, Q9D622); Glycerol-3-phosphate acyltransferase; Cardiolipin synthase

Genes in the diagram
Gpam, Crls1

Metabolites
Anteisotridecanoyl-CoA; CDP-DG(a-13:0/i-13:0); CDP-DG(i-14:0/a-25:0); Coenzyme A; Cytidine monophosphate; Cytidine triphosphate; Dihydroxyacetone phosphate; Glycerol 3-phosphate; Hydrogen Ion; Isotridecanoyl-CoA; LysoPA(a-13:0/0:0); NAD; NADH; PA(a-13:0/i-13:0); PG(16:0/16:0); PGP(a-13:0/i-13:0); Phosphate; Pyrophosphate; Water